Generated by homology with MetaCyc database (JunGeng/Microbiota-D3): partial TCA cycle (obligate autotrophs)
Organism: an organism or community that the file does not name
5 reactions and 7 genes.

- (S)-malate ⇌ fumarate + H2O in the system. fumarase;fumarate hydratase;fumarase C;fumarase A;fumarase B (EC 4.2.1.2), encoded by WP_004607121.1.
- NADP+ + D-threo-isocitrate ⇌ 2-oxoglutarate + CO2 + NADPH in the system. isocitrate dehydrogenase;NADP-dependent isocitrate dehydrogenase;NADP+-dependent isocitrate dehydrogenase (EC 1.1.1.42), encoded by WP_004606171.1.
- L-glutamate + NADP+ + H2O ⇌ 2-oxoglutarate + ammonium + NADPH + H+ in the system. glutamate dehydrogenase 1 (NADP-dependent);glutamate dehydrogenase 2 (NADP-dependent);glutamate dehydrogenase (NADP-dependent);L-glutamate:NADP+ oxidoreductase (deaminating) (EC 1.4.1.4), encoded by WP_004605163.1 or WP_004605902.1.
- 2-oxoglutarate + L-aspartate ⇌ L-glutamate + oxaloacetate in the system. aspartate aminotransferase;aspartate transaminase (EC 2.6.1.1), encoded by WP_004606979.1 or WP_039909673.1.
- acetyl-CoA + oxaloacetate + H2O → citrate + coenzyme A + H+ in the system. citrate synthase (EC 2.3.3.16, 2.3.3.1), encoded by WP_009248941.1.